Sulfur metabolism in Staphylococcus pseudintermedius HKU10 03
Subsystem of AGORA2 Staphylococcus pseudintermedius HKU10 03, a genome-scale metabolic model of Staphylococcus pseudintermedius HKU10 03, version 2.01. It holds 6 reactions and 18 genes.

1. S-Alkyl-L-cysteine S-oxide alkyl-sulfenate-lyase (ACOASL)
   S-Alkyl-L-cysteine S-oxide <=> 2-aminoacrylic acid + Alkyl sulfenate  (cytosol)
   Genes: WP_015728512.1 or WP_014614844.1 or SPSINT_RS00105

2. thiol-containing-reductant:hydroperoxide oxidoreductase (H2O2OR)
   2 Aryl thiol + Hydroperoxide <=> H2O + alcohol + Oxidized thiol-containing reductant (R-S-S-R)  (cytosol)
   Genes: bcp or P3U61_RS09265 or P3U61_RS05180 or ahpC

3. 2-mercaptoethanesulfonate,acetoacetate:NADP+ oxidoreductase (MESAAOR)
   Acetoacetate + Coenzyme M + NADP+ <=> CO2 + NADPH + 2-(2-Oxopropylthio)ethanesulfonate  (cytosol)
   Genes: trxB

4. S-Methyl-3-phospho-1-thio-D-glycerate phosphohydrolase (MPTGPH)
   H2O + S-Methyl-3-phospho-1-thio-D-glycerate <=> H+ + S-Methyl-1-thio-D-glycerate + phosphate  (cytosol)
   Genes: SPSINT_RS10110

5. Thioredoxin reductase (EC 1.8.1.9) (TRDRr)
   H+ + NADPH + Oxidized thioredoxin <=> NADP+ + Reduced thioredoxin  (cytosol)
   Genes: ypdA or SPSINT_RS05975 or P3U61_RS06045 or SPSINT_RS10410 or SPSINT_RS02485

6. Thiosulfate thiol sulfurtransferase (TSULST)
   2 Reduced glutathione + thiosulfate(2-) <=> Oxidized glutathione + Hydrogen sulfide + Sulfite  (cytosol)
   Genes: P3U61_RS05700 or P3U61_RS09185 or SPSINT_RS07415 or SPSINT_RS06995